A KEGG organism pathway
Organism: Corynebacterium diphtheriae INCA 402 (Prokaryotes > Bacteria > Actinomycetota > Corynebacterium)
The steps and any description are KEGG's general ones. This genome's genes are matched to them by orthology.

[Genes]
- cwlM (CDB402_2232): putative hydrolase [K01448; EC 3.5.1.28]
- ppiA (CDB402_0023): peptidyl-prolyl cis-trans isomerase A [K03767; EC 5.2.1.8]

The pathway described above: Cationic antimicrobial peptide (CAMP) resistance - Corynebacterium diphtheriae INCA 402
KEGG pathway cdh01503
Class: Human Diseases > Drug resistance: antimicrobial

Cationic antimicrobial peptides (CAMPs) play an important role in host defense against microbial infection and are key components of the innate immune response. These are found among all classes of life ranging from prokaryotes to humans. In addition to the natural peptides, thousands of synthetic variants have been produced. CAMPs weaken the integrity of the bacterial inner and outer membranes and subsequently kill bacterial cells. On the other hand, bacteria have developed a number of mechanisms against CAMPs. These resistance mechanisms include decreased affinity to CAMPs by substitution of anionic cell surface constituents with cationic molecules; biosynthesis and crosslinking of cell envelope components; external trapping mechanisms that bind or neutralize the CAMPs by direct secretion of proteins, or the release of CAMPs binding molecules from the host cell surface; membrane efflux pumps; and production of peptidases.
